L-aspartate degradation II (aerobic) in an organism or community that the file does not name
Subsystem of filtered-Reactions.tbl (DriesClose/Validation-PaRMMoSaHN), a genome-scale metabolic model of an organism or community that the file does not name. It holds 3 reactions and 1 gene.

- ATP + L-Glutamate + NH3 → Phosphate + H+ + ADP + L-Glutamine in the cytosol. L-Glutamate:ammonia ligase (ADP-forming) (EC 6.3.1.2), encoded by KDHFCO_12920.
- ATP + NH3 + Undecaprenyl-diphospho-N-acetylmuramoyl-(N-acetylglucosamine)-L-alanyl-D-glutamyl-L-lysyl-D-alanyl-D-alanine → Phosphate + H+ + ADP + Undecaprenyl-diphospho-N-acetylmuramoyl-(N-acetylglucosamine)-L-alanyl-D-glutaminyl-L-lysyl-D-alanyl-D-alanine in the cytosol. glutamine synthetase, putative (EC 6.3.1.2), encoded by KDHFCO_12920.
- ATP + NH3 + Undecaprenyl-diphospho-N-acetylmuramoyl--N-acetylglucosamine-L-ala-D-glu-meso-2-6-diaminopimeloyl-D-ala-D-ala → Phosphate + H+ + ADP + Undecaprenyl-diphospho-N-acetylmuramoyl-(N-acetylglucosamine)-L-alanyl-D-glutaminyl-meso-2,6-diaminopimeloyl-D-alanyl-D-alanine in the cytosol. glutamine synthetase, putative (EC 6.3.1.2), encoded by KDHFCO_12920.